AGORA2 Enterococcus faecium E0269: Purine catabolism
Organism: Enterococcus faecium E0269
7 reactions and 6 genes.

1. 5aizc decarboxylase (5AIZCDC), EC 4.1.1.21
   5-amino-1-(5-phospho-D-ribosyl)imidazole-4-carboxylate + H+ => 5-amino-1-(5-phospho-D-ribosyl)imidazole + CO2  (cytosol)
   Genes: (OGE_RS10380 and OGE_RS10375) or OGE_RS10380 or OGE_RS10375
   MetaNetX MNXR81638

2. Purine-Nucleoside Phosphorylase (Deoxyadenosine) (PUNP2), EC 2.4.2.1
   2-deoxyadenosine + phosphate <=> 2-Deoxy-D-ribose 1-phosphate + Adenine  (cytosol)
   Genes: OGE_RS12015 or OGE_RS12020
   Rhea 27745; KEGG R02557; MetaNetX MNXR103344

3. Purine-Nucleoside Phosphorylase (Deoxyguanosine) (PUNP4), EC 2.4.2.1, 2.4.2.4
   Deoxyguanosine + phosphate <=> 2-Deoxy-D-ribose 1-phosphate + Guanine  (cytosol)
   Genes: OGE_RS12015 or OGE_RS12020
   Rhea 27741; KEGG R01969; MetaNetX MNXR103346

4. Purine-Nucleoside Phosphorylase (Deoxyinosine) (PUNP6), EC 2.4.2.1, 2.4.2.4
   Deoxyinosine + phosphate <=> 2-Deoxy-D-ribose 1-phosphate + Hypoxanthine  (cytosol)
   Genes: OGE_RS12015 or OGE_RS12020
   Rhea 27753; KEGG R02748; MetaNetX MNXR103348

5. Purine-Nucleoside Phosphorylase (Inosine) (PUNP5), EC 2.4.2.1, 2.4.2.15
   Inosine + phosphate <=> Hypoxanthine + alpha-D-Ribose 1-phosphate  (cytosol)
   Genes: OGE_RS12020 or OGE_RS12015
   Rhea 27649; KEGG R01863; MetaNetX MNXR103347

6. Purine-Nucleoside Phosphorylase (Guanosine) (PUNP3), EC 2.4.2.1, 2.4.2.15
   Guanosine + phosphate <=> Guanine + alpha-D-Ribose 1-phosphate  (cytosol)
   Genes: OGE_RS12020 or OGE_RS12015
   Rhea 13236; KEGG R02147; MetaNetX MNXR103345

7. xanthine phosphoribosyltransferase (XPPT), EC 2.4.2.22, 2.4.2.8
   5-Phospho-alpha-D-ribose 1-diphosphate + Xanthine => Diphosphate + Xanthosine 5-phosphate  (cytosol)
   Genes: OGE_RS17960 or OGE_RS10365
   KEGG R02142; MetaNetX MNXR105243

Genes: OGE_RS10380, OGE_RS10375, OGE_RS12015, OGE_RS12020, OGE_RS17960, OGE_RS10365